chlorophyll a biosynthesis I in Stanieria cyanosphaera
Subsystem of Stanieria-Cyanosphaera (paromita98/RECONSTRUCTION-OF-GENOME-SCALE-METABOLIC-MODEL), a genome-scale metabolic model of Stanieria cyanosphaera. It holds 4 reactions and 1 gene.

- H+ + NADPH + Divinyl chlorophyllide a → NADP + Chlorophyllide in the cytosol. chlorophyllide-a:NADP+ oxidoreductase (EC 1.3.1.75), no gene assigned. KEGG R06272; MetaNetX MNXR110103.
- H+ + Phytyl diphosphate + Chlorophyllide ⇌ PPi + Chlorophyll a in the cytosol. chlorophyllide-a:phytyl-diphosphate phytyltransferase (EC 2.5.1.62), encoded by NC_019748_1_2952340_2951402. KEGG R06284; MetaNetX MNXR110108.
- H+ + NADPH + Divinylprotochlorophyllide → NADP + Protochlorophyllide in the cytosol. chlorophyllide-a:NADP+ oxidoreductase (EC 1.3.1.75), no gene assigned. MetaNetX MNXR97825.
- Phytyl diphosphate + Chlorophyllide b ⇌ PPi + H+ + Chlorophyll b in the cytosol. chlorophyllide-b:phytyl-diphosphate phytyltransferase (EC 2.5.1.62), encoded by NC_019748_1_2952340_2951402.